trp_ana (SBRG/MetPath): Extracellular exchange
Organism: Escherichia coli str. K-12 substr. MG1655
1 reaction.

Boundary reactions, extracellular space, both ways: D-Glucose.